HS (PaulineGHG/aucomana): ethylene biosynthesis V (engineered)
Organism: an organism or community that the file does not name
7 reactions and 12 genes.

- 2-phospho-D-glycerate <-> H2O + phosphoenolpyruvate in the cytosol. phosphopyruvate hydratase, encoded by (EcHS_A1654) or (EcHS_A2923).
- phosphoenolpyruvate + hydrogencarbonate -> phosphate + oxaloacetate in the cytosol. phosphoenolpyruvate carboxylase, encoded by EcHS_A4190.
- acetyl-CoA + H2O + oxaloacetate -> citrate + CoA + H+ in the cytosol. citrate (Si)-synthase, encoded by (EcHS_A0398) or (EcHS_A0768).
- citrate <-> cis-aconitate + H2O in the cytosol. aconitate hydratase 1, encoded by (EcHS_A0825) or (EcHS_A0122) or (EcHS_A1387).
- cis-aconitate + H2O <-> D-threo-isocitrate in the cytosol. cis-aconitate hydratase, encoded by (EcHS_A0825) or (EcHS_A0122) or (EcHS_A1387).
- NADP+ + D-threo-isocitrate <-> CO2 + 2-oxoglutarate + NADPH in the cytosol. isocitrate dehydrogenase, NADP-dependent, encoded by EcHS_A1256.
- 2-phospho-D-glycerate <-> 3-phospho-D-glycerate in the cytosol. 2,3-bisphosphoglycerate-dependent phosphoglycerate mutase, encoded by (EcHS_A3824) or (EcHS_A4631) or (EcHS_A0809).